Base excision repair - Selenomonas sp. oral taxon 136
KEGG pathway selo03410
Organism: Selenomonas sp. oral taxon 136 (Prokaryotes > Bacteria > other Bacillota > Selenomonas)
Projected from a reference pathway through KEGG orthologs, so not all of it need apply to this organism.
Class: Genetic Information Processing > Replication and repair

[Genes]
AXE86_09930: endonuclease III [K10773; EC 3.2.2.-, 4.2.99.18]
AXE86_01980: uracil-DNA glycosylase [K03648; EC 3.2.2.27]
AXE86_03650: A/G-specific adenine glycosylase [K03575; EC 3.2.2.31]
AXE86_09815: DNA-3-methyladenine glycosylase [K01246; EC 3.2.2.20]
AXE86_08710: exodeoxyribonuclease III [K01142; EC 3.1.11.2]
AXE86_10595: single-stranded-DNA-specific exonuclease RecJ [K07462; EC 3.1.-.-]
AXE86_00280: DNA ligase (NAD(+)) LigA [K01972; EC 6.5.1.2]
